One subsystem of backUp (SysBioChalmers/LiverCellMetabolismSimulation), a genome-scale metabolic model of Homo sapiens: 10 reactions and 11 genes.

- 3-sulfinoalanine + AKG → 3-sulfinylpyruvic acid + glutamate in the cytosol. HMR_3861 (EC 2.6.1.1), encoded by GOT1.
- 3-sulfinylpyruvic acid + H2O → pyruvate + sulfite in the cytosol. HMR_3851, no gene assigned.
- 3-sulfinylpyruvic acid + H2O → pyruvate + sulfite in the mitochondrion. HMR_3866, no gene assigned.
- SAM + THF → 5-methyl-THF + SAH in the cytosol. Histamine N-Methyltransferase (EC 2.1.1.8), encoded by HNMT.
- H2O + PAPS → adenylyl sulfate + Pi in the cytosol. HMR_4187 (EC 3.1.3.7), encoded by BPNT2 or BPNT1.
- PAPS ⇌ activated sulphur + PAP in the cytosol. HMR_4188, no gene assigned.
- H2O + PAP → AMP + Pi in the cytosol. HMR_4084 (EC 3.1.3.7), encoded by BPNT2 or BPNT1.
- dimethylglycine + SAH → SAM + sarcosine in the cytosol. S-Adenosyl-L-Methionine:Sarcosine N-Methyltransferase (EC 1.5.8.4), encoded by SARDH or DMGDH.
- H2O + H2S2O3 → H2S + sulfate in the cytosol. HMR_4840 (EC 1.1.1.50), encoded by AKR1C4.
- H+ + SAM → activated methyl group + SAH in the cytosol. HMR_4842 (EC 1.2.1.5), encoded by ALDH3B1 or ALDH3A1 or ALDH3B2 or ALDH1A3.

Subsystem: Sulfur metabolism